succinate fermentation to butanoate in an organism or community that the file does not name
Subsystem of filtered-Reactions.tbl (DriesClose/Validation-PaRMMoSaHN), a genome-scale metabolic model of an organism or community that the file does not name. It holds 9 reactions and 9 genes.

1. 4-hydroxybutanoyl-CoA hydro-lyase, EC 4.2.1.120
   4-Hydroxybutyryl-CoA -> H2O + 3-Butenoyl-CoA  (cytosol)
   Genes: EGBHEG_01740
   KEGG R05337; MetaNetX MNXR95008

2. 4-hydroxybutanoyl-CoA dehydratase, EC 4.2.1.120
   4-Hydroxybutyryl-CoA -> H2O + Crotonyl-CoA  (cytosol)
   Genes: EGBHEG_01740

3. Butyryl-CoA dehydrogenase (Etf complex), EC 1.3.1.109
   2 NADH + Crotonyl-CoA + 2 Oxidizedferredoxin -> 2 NAD + Butyryl-CoA + 2 Reducedferredoxin  (cytosol)
   Genes: EGBHEG_05740 or EGBHEG_14255 or EGBHEG_23540 or EGBHEG_23605

4. Butanoyl-CoA:acetate CoA-transferase, EC 2.8.3.1, 2.8.3.8
   Acetate + Butyryl-CoA <-> Acetyl-CoA + Butyrate  (cytosol)
   Genes: EGBHEG_04455 and (EGBHEG_14885 or EGBHEG_15225)
   KEGG R01179; MetaNetX MNXR106854

5. Acetoacetyl-CoA:acetate CoA-transferase, EC 2.8.3.1, 2.8.3.8
   Acetate + Acetoacetyl-CoA <-> Acetyl-CoA + Acetoacetate  (cytosol)
   Genes: EGBHEG_04455 and (EGBHEG_14885 or EGBHEG_15225)
   KEGG R01359; MetaNetX MNXR95193

6. 3-hydroxy-5-oxohexanoyl-CoA:acetate CoA-transferase, EC 2.8.3.1, 2.8.3.8
   H+ + Acetyl-CoA + 3-Hydroxy-5-oxohexanoate <-> Acetate + 3-Hydroxy-5-oxohexanoyl-CoA  (cytosol)
   Genes: EGBHEG_04455 and (EGBHEG_14885 or EGBHEG_15225)
   KEGG R07832; MetaNetX MNXR111417

7. Acyl-CoA:acetate CoA-transferase, EC 2.8.3.1, 2.8.3.8
   Acetate + Acyl-CoA -> H+ + Acetyl-CoA + Alkanate  (cytosol)
   Genes: EGBHEG_04455 and (EGBHEG_14885 or EGBHEG_15225)
   KEGG R00393; MetaNetX MNXR106511

8. Acetyl-CoA:hexanoate-CoA transferase, EC 2.8.3.1, 2.8.3.8
   Acetyl-CoA + Hexanoate <-> Acetate + Hexanoyl-CoA  (cytosol)
   Genes: EGBHEG_04455 and (EGBHEG_14885 or EGBHEG_15225)

9. RXN-8807, EC 2.8.3.18
   Acetyl-CoA + Succinate <-> Acetate + Succinyl-CoA  (cytosol)
   Genes: EGBHEG_01755